GCF_000154205.1_ASM15420v1_genomic (zimmmermann-kogadeeva-group/GEMsembler): L-glutamate degradation IV
Organism: an organism or community that the file does not name
3 reactions and 3 genes.

1. L-glutamate 1-carboxy-lyase (4-aminobutanoate-forming), EC 4.1.1.15
   H+ + L-Glutamate -> CO2 + GABA  (cytosol)
   Genes: NZ_DS362249.1_60273_61571

2. L-aspartate 1-carboxy-lyase (beta-alanine-forming), EC 4.1.1.15
   H+ + L-Aspartate -> CO2 + beta-Alanine  (cytosol)
   Genes: NZ_DS362220.1_6599_6252 or NZ_DS362249.1_60273_61571

3. 3-Sulfo-L-alanine carboxy-lyase (taurine-forming), EC 4.1.1.15
   H+ + L-Cysteate -> CO2 + Taurine  (cytosol)
   Genes: NZ_DS362249.1_60273_61571 or NZ_DS362249.1_156847_155780

Genes: NZ_DS362249.1_60273_61571, NZ_DS362220.1_6599_6252, NZ_DS362249.1_156847_155780